Phosphatidylcholine Biosynthesis PC(14:1(9Z)/22:4(7Z,10Z,13Z,16Z)) (SMP0086782, PW087801)

Organism: Rattus norvegicus
Category: Metabolite Pathway / Metabolic
Propagated by homology from PW015139

Description:
Phosphatidylcholines (PC) are a class of phospholipids that incorporate a phosphocholine headgroup into a diacylglycerol backbone. They are the most abundant phospholipid in eukaryotic cell membranes and has both structural and signalling roles. In eukaryotes, there exist two phosphatidylcholine biosynthesis pathways: the Kennedy pathway and the methylation pathway. The Kennedy pathway begins with the direct phosphorylation of free choline into phosphocholine followed by conversion into CDP-choline and subsequently phosphatidylcholine. It is the major synthesis route in animals. The methylation pathway involves the 3 successive methylations of phosphatidylethanolamine to form phosphatidylcholine. The first reaction of the Kennedy pathway involves the cytosol-localized enzyme choline/ethanolamine kinase catalyzing the conversion of choline into phosphocholine. Second, choline-phosphate cytidylyltransferase, localized to the endoplasmic reticulum membrane, catalyzes the conversion of phosphocholine to CDP-choline. Last, choline/ethanolaminephosphotransferase catalyzes phosphatidylcholine biosynthesis from CDP-choline. It requires either magnesium or manganese ions as cofactors. A parallel Kennedy pathway forms phosphatidylethanolamine from ethanolamine - the only difference being a different enzyme, ethanolamine-phosphate cytidylyltransferase, catalyzing the second step. Phosphatidylethanolamine is also synthesized from phosphatidylserine in the mitochondrial membrane by phosphatidylserine decarboxylase. Phosphatidylethanolamine funnels into the methylation pathway in which phosphatidylethanolamine N-methyltransferase (PEMT) then catalyzes three sequential N-methylation steps to convert phosphatidylethanolamine to phosphatidylcholine. PEMT uses S-adenosyl-L-methionine as a methyl donor.

Reactions and transport:
1. PS(14:1(9Z)/22:4(7Z,10Z,13Z,16Z)) => PE(14:1(9Z)/22:4(7Z,10Z,13Z,16Z)) + Carbon dioxide; catalyst: Phosphatidylserine decarboxylase proenzyme, mitochondrial (Pisd)
2. Transport: PE(14:1(9Z)/22:4(7Z,10Z,13Z,16Z)) [Mitochondrial Inner Membrane] => PE(14:1(9Z)/22:4(7Z,10Z,13Z,16Z)) [Mitochondrial membrane]
3. Transport: PE(14:1(9Z)/22:4(7Z,10Z,13Z,16Z)) [Endoplasmic Reticulum Membrane] => PE(14:1(9Z)/22:4(7Z,10Z,13Z,16Z)) [Mitochondrial membrane]
4. PE(14:1(9Z)/22:4(7Z,10Z,13Z,16Z)) + S-Adenosylmethionine => S-Adenosylhomocysteine + PE-NMe(14:1(9Z)/22:4(7Z,10Z,13Z,16Z)); catalyst: Phosphatidylethanolamine N-methyltransferase (Pemt)
5. PE-NMe(14:1(9Z)/22:4(7Z,10Z,13Z,16Z)) + S-Adenosylmethionine => S-Adenosylhomocysteine + PE-NMe2(14:1(9Z)/22:4(7Z,10Z,13Z,16Z)); catalyst: Phosphatidylethanolamine N-methyltransferase (Pemt); EC 2.1.1.71
6. S-Adenosylmethionine + PE-NMe2(14:1(9Z)/22:4(7Z,10Z,13Z,16Z)) => S-Adenosylhomocysteine + PC(14:1(9Z)/22:4(7Z,10Z,13Z,16Z)); catalyst: Phosphatidylethanolamine N-methyltransferase (Pemt); EC 2.1.1.71
7. Transport: PC(14:1(9Z)/22:4(7Z,10Z,13Z,16Z)) [Endoplasmic Reticulum Membrane] => PC(14:1(9Z)/22:4(7Z,10Z,13Z,16Z)) [Mitochondrial membrane]
8. Ethanolamine + Adenosine triphosphate => Adenosine diphosphate + Hydrogen Ion + O-Phosphoethanolamine; catalyst: Choline/ethanolamine kinase (Chka); EC 2.7.1.82
9. Cytidine triphosphate + O-Phosphoethanolamine => CDP-Ethanolamine + Pyrophosphate; catalyst: Ethanolamine-phosphate cytidylyltransferase (Pcyt2); EC 2.7.7.14
10. CDP-Ethanolamine + DG(14:1(9Z)/22:4(7Z,10Z,13Z,16Z)/0:0) => Cytidine monophosphate + PE(14:1(9Z)/22:4(7Z,10Z,13Z,16Z)); catalyst: Cholinephosphotransferase 1 (Chpt1)
11. Choline + Adenosine triphosphate => Adenosine diphosphate + Phosphorylcholine; catalyst: Choline/ethanolamine kinase (Chka)
12. Cytidine triphosphate + Phosphorylcholine => CDP-Choline + Pyrophosphate; catalyst: Choline-phosphate cytidylyltransferase (Pcyt1a); EC 2.7.7.15
13. DG(14:1(9Z)/22:4(7Z,10Z,13Z,16Z)/0:0) + CDP-Choline => Cytidine monophosphate + PC(14:1(9Z)/22:4(7Z,10Z,13Z,16Z)) + Hydrogen Ion; catalyst: Cholinephosphotransferase 1 (Chpt1)

Proteins:
Phosphatidylethanolamine N-methyltransferase (Pemt, Q08388); Phosphatidylserine decarboxylase proenzyme, mitochondrial (Pisd, D3ZAW2); Choline-phosphate cytidylyltransferase A (Pcyt1a, P19836); Ethanolamine-phosphate cytidylyltransferase (Pcyt2, O88637); Choline kinase alpha (Chka, Q01134); Cholinephosphotransferase 1 (Chpt1, Q66H21)

Metabolites:
Adenosine diphosphate; Adenosine triphosphate; CDP-Choline; CDP-Ethanolamine; Carbon dioxide; Choline; Cytidine monophosphate; Cytidine triphosphate; DG(14:1(9Z)/22:4(7Z,10Z,13Z,16Z)/0:0); Ethanolamine; Hydrogen Ion; O-Phosphoethanolamine; PC(14:1(9Z)/22:4(7Z,10Z,13Z,16Z)); PE(14:1(9Z)/22:4(7Z,10Z,13Z,16Z)); PE-NMe(14:1(9Z)/22:4(7Z,10Z,13Z,16Z)); PE-NMe2(14:1(9Z)/22:4(7Z,10Z,13Z,16Z)); PS(14:1(9Z)/22:4(7Z,10Z,13Z,16Z)); Phosphorylcholine; Pyrophosphate; S-Adenosylhomocysteine; S-Adenosylmethionine

References:
PMID 10493918, PMID 15489334, PMID 22673903, PMID 2166941, PMID 8381041